Path2Models BMID000000142779: Carbon fixation pathways in prokaryotes
Organism: Helicobacter pylori (strain F57)
16 reactions and 25 genes.
The model assigns no subsystems; reactions are grouped by the KEGG pathway of their KEGG reaction, so a group may be only a fragment of its pathway. Arrows are two-way because the pipeline did not curate directions.

- 2 H(+) + CO(2) + 2 reduced ferredoxin + succinyl-CoA(5-) <=> CoA + 2 oxidized ferredoxin + 2-oxoglutarate in the intracellular. 2-oxoglutarate:ferredoxin oxidoreductase (decarboxylating) (EC 1.2.7.3), encoded by HPF57_0614 or HPF57_0615 or HPF57_0616 or HPF57_0617.
- CO(2) + 2-oxoglutarate + NADPH <=> NADP(+) + isocitrate(3-) in the intracellular. Isocitrate:NADP+ oxidoreductase (decarboxylating) (EC 1.1.1.42), encoded by HPF57_1317.
- H2O + cis-aconitate(3-) <=> isocitrate(3-) in the intracellular. isocitrate hydro-lyase (cis-aconitate-forming) (EC 4.2.1.3), encoded by HPF57_0801.
- (6R)-5,10-methylenetetrahydrofolate + NADP(+) <=> (6R)-5,10-methenyltetrahydrofolate + NADPH in the intracellular. 5,10-methylenetetrahydrofolate:NADP+ oxidoreductase (EC 1.5.1.5), encoded by HPF57_0602.
- H2O + (6R)-5,10-methenyltetrahydrofolate <=> H(+) + 10-formyltetrahydrofolate(2-) in the intracellular. 5,10-Methenyltetrahydrofolate 5-hydrolase (decyclizing) (EC 3.5.4.9, 6.3.4.3), encoded by HPF57_0602.
- H(+) + CO(2) + reduced ferredoxin + acetyl-CoA(4-) <=> CoA + oxidized ferredoxin + pyruvate in the intracellular. pyruvate:ferredoxin 2-oxidoreductase (CoA-acetylating) (EC 1.2.7.-, 1.2.7.1), encoded by HPF57_1071 or HPF57_1072 or HPF57_1073 or HPF57_1074.
- H2O + pyruvate + ATP <=> 2 H(+) + AMP + phosphoenolpyruvate + phosphate in the intracellular. ATP:pyruvate,water phosphotransferase (EC 2.7.9.2), encoded by HPF57_0117.
- H2O + cis-aconitate(3-) <=> citrate in the intracellular. citrate hydro-lyase (cis-aconitate-forming) (EC 4.2.1.3, 4.2.1.4), encoded by HPF57_0801.
- CoA + citrate + ATP <=> acetyl-CoA(4-) + oxaloacetate + ADP + phosphate in the intracellular. acetyl-CoA:oxaloacetate C-acetyltransferase [(pro-S)-carboxymethyl-forming, ADP-phosphorylating] (EC 2.3.3.8, 4.1.3.6), encoded by HPF57_1318.
- diphosphate(3-) + AMP + acetyl-CoA(4-) <=> CoA + acetate + ATP in the intracellular. Acetate:CoA ligase (AMP-forming) (EC 6.2.1.1), encoded by HPF57_0454.
- acetyl phosphate(2-) + ADP <=> acetate + ATP in the intracellular. ATP:acetate phosphotransferase (EC 2.7.2.1, 2.7.2.15), encoded by HPF57_0914.
- CoA + acetoacetyl-CoA(4-) <=> 2 acetyl-CoA(4-) in the intracellular. Acetyl-CoA:acetyl-CoA C-acetyltransferase (EC 2.3.1.16, 2.3.1.9), encoded by HPF57_0715.
- CoA + acetyl phosphate(2-) <=> acetyl-CoA(4-) + phosphate in the intracellular. acetyl-CoA:phosphate acetyltransferase (EC 2.3.1.8), encoded by HPF57_0915.
- H(+) + malonyl-CoA(5-) + ADP + phosphate <=> acetyl-CoA(4-) + ATP + bicarbonate in the intracellular. Acetyl-CoA:carbon-dioxide ligase (ADP-forming) (EC 6.4.1.2), encoded by HPF57_0583 or HPF57_0959 or HPF57_1046 or HPF57_1047.
- H(+) + succinate(2-) + FAD <=> H(+) + FADH2 + fumarate(2-) in the intracellular. Succinate:(acceptor) oxidoreductase (EC 1.3.5.1, 1.3.99.1), encoded by HPF57_0209 or HPF57_0210 or HPF57_0211.
- H2O + fumarate(2-) <=> (S)-malate in the intracellular. (S)-malate hydro-lyase (fumarate-forming) (EC 4.2.1.2), encoded by HPF57_1281.

Genes: HPF57_1071, HPF57_1072, HPF57_1073, HPF57_1074, HPF57_0454, HPF57_0614, HPF57_0615, HPF57_0616, HPF57_0617, HPF57_1281, HPF57_0801, HPF57_0715, HPF57_0915, HPF57_0914, HPF57_1317, HPF57_0117, HPF57_0583, HPF57_0959, HPF57_1046, HPF57_1047, HPF57_0209, HPF57_0210, HPF57_0211, HPF57_0602, HPF57_1318